One subsystem of Lactobacillus casei LcY (Tjmoutinho/Lactobacillus), a genome-scale metabolic model of Lacticaseibacillus casei LcY: 11 reactions and 7 genes.
The model file names no subsystems; reactions are grouped by the subsystem or pathway that their identifiers have in BiGG, VMH, KEGG or MetaCyc, so a group may be only a fragment of its pathway.

1. 5-methyltetrahydrofolate:NADP+ oxidoreductase, EC 1.5.1.20
   NADP + 5-Methyltetrahydrofolate <-> NADPH + H+ + 5-10-Methylenetetrahydrofolate  (cytosol)
   Genes: 1321951_._5_._peg_._690

2. 5,10-methylenetetrahydrofolate:NADP+ oxidoreductase, EC 1.5.1.5
   NADP + 5-10-Methylenetetrahydrofolate <-> NADPH + 5-10-Methenyltetrahydrofolate  (cytosol)
   Genes: 1321951_._5_._peg_._1801 and 1321951_._5_._peg_._1801

3. 5,10-Methenyltetrahydrofolate 5-hydrolase(decyclizing), EC 3.5.4.9
   H2O + 5-10-Methenyltetrahydrofolate <-> H+ + 10-Formyltetrahydrofolate  (cytosol)
   Genes: 1321951_._5_._peg_._1625 or (1321951_._5_._peg_._1801 and 1321951_._5_._peg_._1801)

4. Formate:tetrahydrofolate ligase (ADP-forming), EC 6.3.4.3
   ATP + Formate + Tetrahydrofolate <-> ADP + Phosphate + 10-Formyltetrahydrofolate  (cytosol)
   Genes: 1321951_._5_._peg_._1625

5. rxn03005, EC 2.1.2.2
   2 H+ + Tetrahydrofolate + N-Formyl-GAR <-> H2O + 5-10-Methenyltetrahydrofolate + GAR  (cytosol)
   Genes: 1321951_._5_._peg_._1911

6. S-Aminomethyldihydrolipoylprotein:(6S)-tetrahydrofolate aminomethyltransferase (ammonia-forming), EC 2.1.2.10
   H2O + 5-10-Methenyltetrahydrofolate <-> H+ + 5-Formyltetrahydrofolate  (cytosol)
   Genes: 1321951_._5_._peg_._1911

7. 5-Formyltetrahydrofolate:L-glutamate N-formiminotransferase, EC 2.1.2.5
   L-Glutamate + 5-Formyltetrahydrofolate <-> H+ + Tetrahydrofolate + N-Formyl-L-glutamate  (cytosol)
   Genes: 1321951_._5_._peg_._1786

8. 5,6,7,8-Tetrahydrofolate:NADP+ oxidoreductase, EC 1.5.1.3
   NADP + Tetrahydrofolate <-> NADPH + H+ + Dihydrofolate  (cytosol)
   Genes: 1321951_._5_._peg_._1545

9. Dihydrofolate:NADP+ oxidoreductase, EC 1.5.1.3
   NADP + Dihydrofolate <-> NADPH + H+ + Folate  (cytosol)
   Genes: 1321951_._5_._peg_._1545

10. 5-Formyltetrahydrofolate cyclo-ligase (ADP-forming), EC 6.3.3.2
   ATP + 5-Formyltetrahydrofolate -> ADP + Phosphate + 5-10-Methenyltetrahydrofolate  (cytosol)
   Genes: 1321951_._5_._peg_._812

11. 5-methyltetrahydrofolate:NAD+ oxidoreductase, EC 1.5.1.20
   NAD + 5-Methyltetrahydrofolate <-> NADH + H+ + 5-10-Methylenetetrahydrofolate  (cytosol)
   Genes: 1321951_._5_._peg_._690

Subsystem: One carbon pool by folate